# Novobiocin biosynthesis - Klebsiella pneumoniae KCTC 2242
KEGG pathway kpo00401
Organism: Klebsiella pneumoniae KCTC 2242 (Prokaryotes > Bacteria > Enterobacteria > Klebsiella)
Genes are placed on KEGG's reference pathway by orthology. The organism may not use every step.
Only part of this genome's gene assignments is listed here.
Class: Metabolism > Biosynthesis of other secondary metabolites

Reactions
- L-Tyrosine <=> 3-(4-Hydroxyphenyl)pyruvate. L-Tyrosine + 2-Oxoglutarate <=> 3-(4-Hydroxyphenyl)pyruvate + L-Glutamate (R00734, EC 2.6.1.1, 2.6.1.57, 2.6.1.9). Catalysed by aspartate aminotransferase: KPN2242_03805; aspartate aminotransferase: KPN2242_07845; histidinol-phosphate aminotransferase: KPN2242_15445; aromatic-amino-acid transaminase: KPN2242_00245, KPN2242_09935.
